Cardiolipin Biosynthesis CL(i-15:0/17:0/i-19:0/a-25:0) (SMP0237767)

Organism: Homo sapiens
Category: Metabolite Pathway / Metabolic

Summary
Cardiolipin (CL) is an important component of the inner mitochondrial membrane where it constitutes about 20% of the total lipid composition. It is essential for the optimal function of numerous enzymes that are involved in mitochondrial energy metabolism (Wikipedia). Cardiolipin biosynthesis occurs mainly in the mitochondria, but there also exists an alternative synthesis route for CDP-diacylglycerol that takes place in the endoplasmic reticulum. This second route may supplement this pathway. All membrane-localized enzymes are coloured dark green in the image. First, dihydroxyacetone phosphate (or glycerone phosphate) from glycolysis is used by the cytosolic enzyme glycerol-3-phosphate dehydrogenase [NAD(+)] to synthesize sn-glycerol 3-phosphate. Second, the mitochondrial outer membrane enzyme glycerol-3-phosphate acyltransferase esterifies an acyl-group to the sn-1 position of sn-glycerol 3-phosphate to form 1-acyl-sn-glycerol 3-phosphate (lysophosphatidic acid or LPA). Third, the enzyme 1-acyl-sn-glycerol-3-phosphate acyltransferase converts LPA into phosphatidic acid (PA or 1,2-diacyl-sn-glycerol 3-phosphate) by esterifying an acyl-group to the sn-2 position of the glycerol backbone. PA is then transferred to the inner mitochondrial membrane to continue cardiolipin synthesis. Fourth, magnesium-dependent phosphatidate cytidylyltransferase catalyzes the conversion of PA into CDP-diacylglycerol. Fifth, CDP-diacylglycerol--glycerol-3-phosphate 3-phosphatidyltransferase synthesizes phosphatidylglycerophosphate (PGP). Sixth, phosphatidylglycerophosphatase and protein-tyrosine phosphatase dephosphorylates PGP to form phosphatidylglycerol (PG). Last, cardiolipin synthase catalyzes the synthesis of cardiolipin by transferring a phosphatidyl group from a second CDP-diacylglycerol to PG. It requires a divalent metal cation cofactor.

Reactions among these elements
1. Dihydroxyacetone phosphate + NADH => Glycerol 3-phosphate + NAD; catalysed by Glycerol-3-phosphate dehydrogenase [NAD(+)], cytoplasmic (GPD1)
2. Isopentadecanoyl-CoA + Glycerol 3-phosphate => Coenzyme A + LysoPA(i-15:0/0:0); catalysed by Glycerol-3-phosphate acyltransferase

Proteins
Glycerol-3-phosphate dehydrogenase [NAD(+)], cytoplasmic (GPD1, P21695); 1-Acyl-sn-glycerol-3-phosphate acyltransferase epsilon (AGPAT5, Q9NUQ2); Phosphatidate cytidylyltransferase 2 (CDS2, O95674); CDP-diacylglycerol--glycerol-3-phosphate 3-phosphatidyltransferase, mitochondrial (PGS1, Q32NB8); Phosphatidylglycerophosphatase and protein-tyrosine phosphatase 1 (PTPMT1, Q8WUK0); Cardiolipin synthase (CRLS1, Q9UJA2); Glycerol-3-phosphate acyltransferase

Genes in the diagram
GPAM

Metabolites
CDP-DG(i-19:0/a-25:0); Coenzyme A; Cytidine monophosphate; Cytidine triphosphate; Dihydroxyacetone phosphate; Glycerol 3-phosphate; Heptadecanoyl-CoA; Hydrogen Ion; Isopentadecanoyl-CoA; LysoPA(i-15:0/0:0); NAD; NADH; PG(16:0/16:0); Phosphate; Pyrophosphate; Water

References
PMID 16678169, PMID 21173190, PMID 22409430, PMID 18238778, PMID 16460752, PMID 24549054, PMID 7772607, PMID 14702039, PMID 17974005